AGORA2 Salmonella enterica subsp enterica serovar Kentucky str CVM29188: Vitamin B6 metabolism
Organism: Salmonella enterica subsp enterica serovar Kentucky str CVM29188
14 reactions and 21 genes.

1. Erythrose 4-phosphate dehydrogenase, EC 1.2.1.72
   D-Erythrose 4-phosphate + H2O + NAD+ <=> 4-Phospho-D-erythronate + 2 H+ + NADH  (cytosol)
   Genes: SEKA_RS10620 or SEKA_RS18835

2. Erythronate 4-phosphate (4per) dehydrogenase, EC 1.1.1.290
   4-Phospho-D-erythronate + NAD+ <=> H+ + NADH + 2-Oxo-3-hydroxy-4-phosphobutanoate  (cytosol)
   Genes: 439842.1.2180_3.peg or 439842.1.2798_4.peg

3. O-Phospho-4-hydroxy-L-threonine:2-oxoglutarate aminotransferase, EC 2.6.1.52
   L-glutamate + 2-Oxo-3-hydroxy-4-phosphobutanoate <=> 2-Oxoglutarate + O-Phospho-4-hydroxy-L-threonine  (cytosol)
   Genes: 439842.1.691.peg

4. 4-Hydroxy-L-threonine synthase, EC 4.2.3.1
   H2O + O-Phospho-4-hydroxy-L-threonine => 4-Hydroxy-L-threonine + phosphate  (cytosol)
   Genes: WP_000781110.1 or SEKA_RS26010

5. NAD-dependent threonine 4-phosphate dehydrogenase, EC 1.1.1.262
   NAD+ + O-Phospho-4-hydroxy-L-threonine <=> 2-Amino-3-oxo-4-phosphonooxybutyrate + H+ + NADH  (cytosol)
   Genes: 439842.1.4477_6.peg or 439842.1.4564_7.peg

6. 4-hydroxythreonine-4-phosphate dehydrogenase, EC 1.1.1.262
   2-Amino-3-oxo-4-phosphonooxybutyrate + H+ => 3-Amino-2-oxopropyl phosphate + CO2  (cytosol)
   Genes: SEKA_RS26805 or SEKA_RS26415

7. pyridoxine 5-phosphate synthase, EC 2.6.99.2
   3-Amino-2-oxopropyl phosphate + 1-deoxy-D-xylulose 5-phosphate => 2 H2O + H+ + Pyridoxine 5-phosphate + phosphate  (cytosol)
   Genes: 439842.1.2407.peg

8. Pyridoxine 5-Phosphate Oxidase, EC 1.4.3.5
   O2 + Pyridoxine 5-phosphate => Hydrogen peroxide + Pyridoxal 5-phosphate  (cytosol)
   Genes: 439842.1.1140.peg

9. pyridoxine 5-phosphate oxidase (anaerboic, EC 1.4.3.5
   NAD+ + Pyridoxine 5-phosphate => H+ + NADH + Pyridoxal 5-phosphate  (cytosol)

10. 4-(phosphonooxy)threonine:NAD oxidoreductase
   NAD+ + O-Phospho-4-hydroxy-L-threonine <=> 3-Amino-2-oxopropyl phosphate + CO2 + NADH  (cytosol)
   Genes: SEKA_RS26805 or SEKA_RS26415

11. Pyridoxamine Kinase, EC 2.7.1.35
   ATP + Pyridoxamine => ADP + H+ + Pyridoxamine 5-phosphate  (cytosol)
   Genes: (WP_000789740.1 or SEKA_RS16325 or SEKA_RS11405) or (SEKA_RS26005 or WP_000241685.1)

12. Pyridoxamine 5-Phosphate Oxidase, EC 1.4.3.5
   H2O + O2 + Pyridoxamine 5-phosphate => Hydrogen peroxide + Ammonium + Pyridoxal 5-phosphate  (cytosol)
   Genes: SEKA_RS11395

13. Pyridoxal Kinase, EC 2.7.1.35
   ATP + Pyridoxal => ADP + H+ + Pyridoxal 5-phosphate  (cytosol)
   Genes: 439842.1.1142_11.peg or 439842.1.2242_11.peg

14. Pyridoxine Kinase, EC 2.7.1.35
   ATP + Pyridoxine => ADP + H+ + Pyridoxine 5-phosphate  (cytosol)
   Genes: (SEKA_RS11405 or SEKA_RS16325 or WP_000789740.1) or (WP_000241685.1 or SEKA_RS26005)

Genes: WP_000781110.1, SEKA_RS26010, SEKA_RS26805, SEKA_RS26415, SEKA_RS10620, SEKA_RS18835, 439842.1.691.peg, 439842.1.1140.peg, 439842.1.2407.peg, 439842.1.2180_3.peg, 439842.1.2798_4.peg, 439842.1.4477_6.peg, 439842.1.4564_7.peg, SEKA_RS11395, WP_000789740.1, SEKA_RS16325, SEKA_RS11405, SEKA_RS26005, WP_000241685.1, 439842.1.1142_11.peg, 439842.1.2242_11.peg